One subsystem of iCN718 strain model 470.1579, a genome-scale metabolic model of Acinetobacter baumannii strain 470.1579: 19 reactions and 27 genes.

reaction | equation | compartment | EC | gene rule | PMID
Malic enzyme (NAD) | L-Malate + NAD+ -> CO2 + NADH + Pyruvate | cytosol | 1.1.1.38, 1.1.1.39 | ABAYE3731 or ABAYE1138 | -
Phosphoenolpyruvate synthase | ATP C10H12N5O13P3 + H2O + Pyruvate -> AMP C10H12N5O7P + 2 H+ + Phosphoenolpyruvate + Phosphate | cytosol | 2.7.9.2 | ABAYE1391 | -
Phosphoenolpyruvate carboxylase | CO2 + H2O + Phosphoenolpyruvate -> H+ + Oxaloacetate + Phosphate | cytosol | 4.1.1.31 | ABAYE0028 | -
Phosphoenolpyruvate carboxykinase (GTP) | GTP C10H12N5O14P3 + Oxaloacetate <-> CO2 + GDP C10H12N5O11P2 + Phosphoenolpyruvate | cytosol | 4.1.1.32 | ABAYE0818 | -
ITPOXAL | ITP C10H11N4O14P3 + Oxaloacetate <-> CO2 + IDP C10H11N4O11P2 + Phosphoenolpyruvate | cytosol | - | - | -
D-lactate dehydrogenase | D-Lactate + NAD+ <-> H+ + NADH + Pyruvate | cytosol | 1.1.1.28 | ABAYE3796 | -
L-lactate dehydrogenase | L-Lactate + NAD+ <-> H+ + NADH + Pyruvate | cytosol | 1.1.1.27 | lldD [ABAYE3797] | -
L24DC | CO2 + Pyruvate <-> Enol-oxaloacetate | cytosol | - | ABAYE1027 | -
Malic enzyme (NADP) | L-Malate + NADP+ -> CO2 + NADPH + Pyruvate | cytosol | 1.1.1.40 | ABAYE3731 or ABAYE1138 | -
(S)-Malate:(acceptor) oxidoreductase | FAD + L-Malate -> FADH2 + Oxaloacetate | cytosol | 1.1.5.4 | ABAYE2869 | -
Aldehyde dehydrogenase (acetaldehyde, NADP) | Acetaldehyde + H2O + NADP+ <-> Acetate + 2 H+ + NADPH | cytosol | 1.2.1.-, 1.2.1.4, 1.2.1.5 | ABAYE1028 or ABAYE1460 or ABAYE2333 or ABAYE2837 | -
Acetate kinase | Acetate + ATP C10H12N5O13P3 <-> Acetyl phosphate + ADP C10H12N5O10P2 | cytosol | 2.7.2.1, 2.7.2.15 | ABAYE3282 | -
Phosphotransacetylase | Acetyl-CoA + Phosphate <-> Acetyl phosphate + CoA | cytosol | 2.3.1.8 | ABAYE1138 or ABAYE3283 | -
AADb | Acetate + ATP C10H12N5O13P3 <-> Acetyl-adenylate + Diphosphate | cytosol | - | ABAYE0179 or ABAYE1413 | -
AADa | Acetyl-adenylate + CoA <-> Acetyl-CoA + AMP C10H12N5O7P | cytosol | - | ABAYE0179 or ABAYE1413 | -
Acetyl-CoA C-acetyltransferase | 2 Acetyl-CoA -> Acetoacetyl-CoA + CoA | cytosol | 2.3.1.9 | ABAYE0629 or ABAYE0638 or ABAYE1916 or ABAYE2307 | -
2-alpha-Hydroxyethylthiamine diphosphate lipoamide | Hydroxy ethyl Thiamin diphosphate + Lipoamide C8H15NOS2 <-> S-Acetyldihydrolipoamide + Thiamine diphosphate | cytosol | - | ABAYE0157 or (ABAYE1947 or ABAYE1948) | -
Lactoylglutathione lyase | Reduced glutathione + Methylglyoxal <-> (R)-S-Lactoylglutathione | cytosol | 4.4.1.5 | ABAYE1052 | -
Hydroxyacylglutathione hydrolase | H2O + (R)-S-Lactoylglutathione -> Reduced glutathione + H+ + D-Lactate | cytosol | 3.1.2.6 | ABAYE1362 or ABAYE1940 | -

Genes: ABAYE1391, ABAYE3796, ABAYE1138, ABAYE3283, ABAYE3282, ABAYE0028, ABAYE3731, ABAYE0629, ABAYE0638, ABAYE1916, ABAYE2307, ABAYE1052, ABAYE1362, ABAYE1940, lldD, ABAYE2869, ABAYE1028, ABAYE1460, ABAYE2333, ABAYE2837, ABAYE0818, ABAYE0179, ABAYE1413, ABAYE0157, ABAYE1947, ABAYE1948, ABAYE1027

Subsystem: Pyruvate metabolism